# Phenylalanine metabolism - Salmonella enterica subsp. enterica serovar Heidelberg B182
KEGG pathway shb00360
Organism: Salmonella enterica subsp. enterica serovar Heidelberg B182 (Prokaryotes > Bacteria > Enterobacteria > Salmonella)
Genes are placed on KEGG's reference pathway by orthology. The organism may not use every step.
Class: Metabolism > Amino acid metabolism

[Reactions]
- Phenylpyruvate <=> L-Phenylalanine. L-Phenylalanine + 2-Oxoglutarate <=> Phenylpyruvate + L-Glutamate (R00694, EC 2.6.1.1, 2.6.1.57, 2.6.1.9). Catalysed by aspartate aminotransferase: SU5_01627; histidinol-phosphate aminotransferase: SU5_02667; aromatic-amino-acid transaminase: SU5_0323.
- D-Phenylalanine => Phenylpyruvate. D-Phenylalanine + H2O + Quinone <=> Phenylpyruvate + Ammonia + Hydroquinone (R01374, EC 1.4.5.1). Catalysed by D-amino-acid dehydrogenase: SU5_02407.
- Phenylacetaldehyde <=> Phenylacetic acid. Phenylacetaldehyde + NAD+ + H2O <=> Phenylacetic acid + NADH + H+ (R02536, EC 1.2.1.39). Catalysed by phenylacetaldehyde dehydrogenase: SU5_03627.
- L-Phenylalanine => N-Acetyl-L-phenylalanine. Acetyl-CoA + L-Phenylalanine <=> CoA + N-Acetyl-L-phenylalanine (R00693, EC 2.3.1.53). Catalysed by L-phenylalanine/L-methionine N-acetyltransferase: SU5_04021.
- L-Phenylalanine => 2-Phenylacetamide. L-Phenylalanine + Oxygen <=> 2-Phenylacetamide + CO2 (R00698, EC 1.11.1.21). Catalysed by catalase-peroxidase: SU5_0205.
